A KEGG organism pathway
Organism: Prochlorococcus marinus NATL1A (Prokaryotes > Bacteria > Cyanobacteriota > Prochlorococcus)
Derived from the reference map by orthology, which does not show that the pathway is active here.

Reaction sequence 1 (genes listed for only part of it)
1) D-Erythrose 4-phosphate <=> 4-Phospho-D-erythronate. Reaction R01825. No gene is listed for this step.
2) 4-Phospho-D-erythronate <=> 2-Oxo-3-hydroxy-4-phosphobutanoate. Reaction R04210. No gene is listed for this step.
3) 2-Oxo-3-hydroxy-4-phosphobutanoate <=> O-Phospho-4-hydroxy-L-threonine. Reaction R05085. No gene is listed for this step.
4) O-Phospho-4-hydroxy-L-threonine => 2-Amino-3-oxo-4-phosphonooxybutyrate. O-Phospho-4-hydroxy-L-threonine + NAD+ <=> 2-Amino-3-oxo-4-phosphonooxybutyrate + NADH + H+ (R05681, EC 1.1.1.262). Catalysed by 4-hydroxythreonine-4-phosphate dehydrogenase: pdxA (NATL1_00271).
5) 2-Amino-3-oxo-4-phosphonooxybutyrate => 3-Amino-2-oxopropyl phosphate. 2-Amino-3-oxo-4-phosphonooxybutyrate <=> 3-Amino-2-oxopropyl phosphate + CO2 (R07406, EC 1.1.1.262). Catalysed by 4-hydroxythreonine-4-phosphate dehydrogenase: pdxA.
6) 3-Amino-2-oxopropyl phosphate => Pyridoxine phosphate. 3-Amino-2-oxopropyl phosphate + 1-Deoxy-D-xylulose 5-phosphate <=> Pyridoxine phosphate + Orthophosphate + 2 H2O (R05838, EC 2.6.99.2). Catalysed by pyridoxine 5-phosphate synthase: pdxJ (NATL1_14741).
7) Pyridoxine phosphate => Pyridoxal phosphate. Pyridoxine phosphate + Oxygen <=> Hydrogen peroxide + Pyridoxal phosphate (R00278, EC 1.4.3.5). Catalysed by pyridoxamine 5'-phosphate oxidase: NATL1_10301.

Further reactions
O-Phospho-4-hydroxy-L-threonine => 4-Hydroxy-L-threonine. O-Phospho-4-hydroxy-L-threonine + H2O <=> 4-Hydroxy-L-threonine + Orthophosphate (R05086, EC 4.2.3.1). Catalysed by threonine synthase: thrC (NATL1_22001).
Pyridoxine <=> Pyridoxal. Pyridoxine + NADP+ <=> Pyridoxal + NADPH + H+ (R01708, EC 1.1.1.65). Catalysed by pyridoxine 4-dehydrogenase: tas (NATL1_20371).
Pyridoxine <=> Pyridoxal. Pyridoxine + Oxygen <=> Pyridoxal + Hydrogen peroxide (R01711, EC 1.4.3.5). Catalysed by pyridoxamine 5'-phosphate oxidase: NATL1_10301.
Pyridoxamine phosphate => Pyridoxal phosphate. Pyridoxamine phosphate + H2O + Oxygen <=> Pyridoxal phosphate + Ammonia + Hydrogen peroxide (R00277, EC 1.4.3.5). Catalysed by pyridoxamine 5'-phosphate oxidase: NATL1_10301.
Pyridoxamine <=> Pyridoxal. Pyridoxamine + H2O + Oxygen <=> Pyridoxal + Ammonia + Hydrogen peroxide (R01710, EC 1.4.3.5). Catalysed by pyridoxamine 5'-phosphate oxidase: NATL1_10301.

The pathway described above: Vitamin B6 metabolism - Prochlorococcus marinus NATL1A
KEGG pathway pme00750
Class: Metabolism > Metabolism of cofactors and vitamins
